Nostoc-punctiforme (paromita98/RECONSTRUCTION-OF-GENOME-SCALE-METABOLIC-MODEL): 2-methylcitrate cycle II
Organism: Nostoc punctiforme
5 reactions and 3 genes.

1. Propanoate:CoA ligase (AMP-forming), EC 6.2.1.17
   ATP + CoA + Propionate -> PPi + H+ + AMP + Propionyl-CoA  (cytosol)
   Genes: NC_010628_1_7747353_7745485

2. propanoyl-CoA:oxaloacetate C-propanoyltransferase (thioester-hydrolysing, 1-carboxyethyl-forming), EC 2.3.3.5, 4.1.3.31
   H2O + Oxaloacetate + Propionyl-CoA -> H+ + CoA + 2-Methylcitrate  (cytosol)
   Genes: NC_010628_1_6942510_6941401

3. ATP:propanoate adenylyltransferase, EC 6.2.1.17
   ATP + Propionate -> PPi + Propionyladenylate  (cytosol)
   Genes: NC_010628_1_7747353_7745485

4. Propionyladenylate:CoA propionyltransferase, EC 6.2.1.17
   CoA + Propionyladenylate -> H+ + AMP + Propionyl-CoA  (cytosol)
   Genes: NC_010628_1_7747353_7745485

5. (2S,3R)-3-Hydroxybutane-1,2,3-tricarboxylate hydro-lyase, EC 4.2.1.99
   Methylisocitrate <-> H2O + cis-2-Methylaconitate  (cytosol)
   Genes: NC_010628_1_2352457_2355111